# Biosynthesis of secondary metabolites - Synechococcus sp. PCC 6312 (part 1 of 3)
KEGG pathway syne01110
Organism: Synechococcus sp. PCC 6312 (Prokaryotes > Bacteria > Cyanobacteriota > Synechococcus)
The steps and any description are KEGG's general ones. This genome's genes are matched to them by orthology.
Class: Pathway map

Valine/isoleucine biosynthesis, pyruvate => valine / 2-oxobutanoate => isoleucine (module M00019, complete in this genome)
(1) Pyruvate <=> (S)-2-Acetolactate. (S)-2-Acetolactate + CO2 <=> 2 Pyruvate (R00226, EC 2.2.1.6). Catalysed by acetolactate synthase I/II/III large subunit: Syn6312_0162, Syn6312_1427; acetolactate synthase I/III small subunit: Syn6312_3243.
(2) (S)-2-Acetolactate <=> 3-Hydroxy-3-methyl-2-oxobutanoic acid (R05071, EC 1.1.1.86). Catalysed by ketol-acid reductoisomerase: Syn6312_3449.
(3) 3-Hydroxy-3-methyl-2-oxobutanoic acid <=> (R)-2,3-Dihydroxy-3-methylbutanoate. (R)-2,3-Dihydroxy-3-methylbutanoate + NADP+ <=> 3-Hydroxy-3-methyl-2-oxobutanoic acid + NADPH + H+ (R04440, EC 1.1.1.86). Catalysed by ketol-acid reductoisomerase: Syn6312_3449.
* Alternative to steps 2-3: (S)-2-Acetolactate => (R)-2,3-Dihydroxy-3-methylbutanoate. (R)-2,3-Dihydroxy-3-methylbutanoate + NADP+ <=> (S)-2-Acetolactate + NADPH + H+ (R04439, EC 1.1.1.86). Catalysed by ketol-acid reductoisomerase: Syn6312_3449.
(4) (R)-2,3-Dihydroxy-3-methylbutanoate <=> 3-Methyl-2-oxobutanoic acid. (R)-2,3-Dihydroxy-3-methylbutanoate <=> 3-Methyl-2-oxobutanoic acid + H2O (R04441, EC 4.2.1.9). Catalysed by dihydroxy-acid dehydratase: Syn6312_1791.
(5) 3-Methyl-2-oxobutanoic acid <=> L-Valine. L-Valine + 2-Oxoglutarate <=> 3-Methyl-2-oxobutanoic acid + L-Glutamate (R01214, EC 2.6.1.42). Catalysed by branched-chain amino acid aminotransferase: Syn6312_0577, Syn6312_1280.
(6) New starting compound: 2-Oxobutanoate <=> (S)-2-Aceto-2-hydroxybutanoate. Pyruvate + 2-Oxobutanoate <=> (S)-2-Aceto-2-hydroxybutanoate + CO2 (R08648, EC 2.2.1.6). Catalysed by acetolactate synthase I/II/III large subunit: Syn6312_0162, Syn6312_1427; acetolactate synthase I/III small subunit: Syn6312_3243.
(7) (S)-2-Aceto-2-hydroxybutanoate <=> (R)-3-Hydroxy-3-methyl-2-oxopentanoate (R05069, EC 1.1.1.86). Catalysed by ketol-acid reductoisomerase: Syn6312_3449.
(8) (R)-3-Hydroxy-3-methyl-2-oxopentanoate <=> (R)-2,3-Dihydroxy-3-methylpentanoate. (R)-2,3-Dihydroxy-3-methylpentanoate + NADP+ <=> (R)-3-Hydroxy-3-methyl-2-oxopentanoate + NADPH + H+ (R05068, EC 1.1.1.86). Catalysed by ketol-acid reductoisomerase: Syn6312_3449.
(9) (R)-2,3-Dihydroxy-3-methylpentanoate <=> (S)-3-Methyl-2-oxopentanoic acid. (R)-2,3-Dihydroxy-3-methylpentanoate <=> (S)-3-Methyl-2-oxopentanoic acid + H2O (R05070, EC 4.2.1.9). Catalysed by dihydroxy-acid dehydratase: Syn6312_1791.
(10) (S)-3-Methyl-2-oxopentanoic acid <=> L-Isoleucine. L-Isoleucine + 2-Oxoglutarate <=> (S)-3-Methyl-2-oxopentanoic acid + L-Glutamate (R02199, EC 2.6.1.42). Catalysed by branched-chain amino acid aminotransferase: Syn6312_0577, Syn6312_1280.

Heme biosynthesis, plants and bacteria, glutamate => heme (module M00121, complete in this genome)
(1) L-Glutamate <=> L-Glutamyl-tRNA(Glu). tRNA(Glu) + L-Glutamate + ATP <=> L-Glutamyl-tRNA(Glu) + Diphosphate + AMP (R05578, EC 6.1.1.17). Catalysed by glutamyl-tRNA synthetase: Syn6312_0233.
(2) L-Glutamyl-tRNA(Glu) <=> (S)-4-Amino-5-oxopentanoate. L-Glutamyl-tRNA(Glu) + NADPH + H+ <=> (S)-4-Amino-5-oxopentanoate + tRNA(Glu) + NADP+ (R04109, EC 1.2.1.70). Catalysed by glutamyl-tRNA reductase: Syn6312_0501.
(3) (S)-4-Amino-5-oxopentanoate <=> 5-Aminolevulinate. 5-Aminolevulinate <=> (S)-4-Amino-5-oxopentanoate (R02272, EC 5.4.3.8). Catalysed by glutamate-1-semialdehyde 2,1-aminomutase: Syn6312_0402.
(4) 5-Aminolevulinate <=> Porphobilinogen. 2 5-Aminolevulinate <=> Porphobilinogen + 2 H2O (R00036, EC 4.2.1.24). Catalysed by porphobilinogen synthase: Syn6312_2177.
(5) Porphobilinogen <=> Hydroxymethylbilane. 4 Porphobilinogen + H2O <=> Hydroxymethylbilane + 4 Ammonia (R00084, EC 2.5.1.61). Catalysed by hydroxymethylbilane synthase: Syn6312_1808.
(6) Hydroxymethylbilane <=> Uroporphyrinogen III. Hydroxymethylbilane <=> Uroporphyrinogen III + H2O (R03165, EC 4.2.1.75). Catalysed by uroporphyrinogen-III synthase: Syn6312_1075.
(7) Uroporphyrinogen III <=> Coproporphyrinogen III. Uroporphyrinogen III <=> Coproporphyrinogen III + 4 CO2 (R03197, EC 4.1.1.37). Catalysed by uroporphyrinogen decarboxylase: Syn6312_2137.
(8) Coproporphyrinogen III <=> Protoporphyrinogen IX. Coproporphyrinogen III + Oxygen <=> Protoporphyrinogen IX + 2 CO2 + 2 H2O (R03220, EC 1.3.3.3). Catalysed by coproporphyrinogen III oxidase: Syn6312_1962.
(9) Protoporphyrinogen IX => Protoporphyrin. Protoporphyrinogen IX + 3 Acceptor <=> Protoporphyrin + 3 Reduced acceptor (R12605, EC 1.3.99.-). Catalysed by protoporphyrinogen IX oxidase: Syn6312_0951.
(10) Protoporphyrin <=> Heme. Protoporphyrin + Fe2+ <=> Heme + 2 H+ (R00310, EC 4.98.1.1). Catalysed by protoporphyrin/coproporphyrin ferrochelatase: Syn6312_0398, Syn6312_1668.

C5 isoprenoid biosynthesis, non-mevalonate pathway (module M00096, complete in this genome)
(1) D-Glyceraldehyde 3-phosphate + Pyruvate <=> 1-Deoxy-D-xylulose 5-phosphate. Pyruvate + D-Glyceraldehyde 3-phosphate <=> 1-Deoxy-D-xylulose 5-phosphate + CO2 (R05636, EC 2.2.1.7). Catalysed by 1-deoxy-D-xylulose-5-phosphate synthase: Syn6312_1214.
(2) 1-Deoxy-D-xylulose 5-phosphate <=> 2-C-Methyl-D-erythritol 4-phosphate. 2-C-Methyl-D-erythritol 4-phosphate + NADP+ <=> 1-Deoxy-D-xylulose 5-phosphate + NADPH + H+ (R05688, EC 1.1.1.267). Catalysed by 1-deoxy-D-xylulose-5-phosphate reductoisomerase: Syn6312_2601.
(3) 2-C-Methyl-D-erythritol 4-phosphate <=> 4-(Cytidine 5'-diphospho)-2-C-methyl-D-erythritol. 2-C-Methyl-D-erythritol 4-phosphate + CTP <=> 4-(Cytidine 5'-diphospho)-2-C-methyl-D-erythritol + Diphosphate (R05633, EC 2.7.7.60). Catalysed by 2-C-methyl-D-erythritol 4-phosphate cytidylyltransferase: Syn6312_1560.
(4) 4-(Cytidine 5'-diphospho)-2-C-methyl-D-erythritol <=> 2-Phospho-4-(cytidine 5'-diphospho)-2-C-methyl-D-erythritol. 4-(Cytidine 5'-diphospho)-2-C-methyl-D-erythritol + ATP <=> 2-Phospho-4-(cytidine 5'-diphospho)-2-C-methyl-D-erythritol + ADP (R05634, EC 2.7.1.148). Catalysed by 4-diphosphocytidyl-2-C-methyl-D-erythritol kinase: Syn6312_1326.
(5) 2-Phospho-4-(cytidine 5'-diphospho)-2-C-methyl-D-erythritol <=> 2-C-Methyl-D-erythritol 2,4-cyclodiphosphate. 2-Phospho-4-(cytidine 5'-diphospho)-2-C-methyl-D-erythritol <=> 2-C-Methyl-D-erythritol 2,4-cyclodiphosphate + CMP (R05637, EC 4.6.1.12). Catalysed by 2-C-methyl-D-erythritol 2,4-cyclodiphosphate synthase: Syn6312_3650.
(6) 2-C-Methyl-D-erythritol 2,4-cyclodiphosphate <=> 1-Hydroxy-2-methyl-2-butenyl 4-diphosphate. 2-C-Methyl-D-erythritol 2,4-cyclodiphosphate + 2 Reduced ferredoxin <=> 1-Hydroxy-2-methyl-2-butenyl 4-diphosphate + H2O + 2 Oxidized ferredoxin (R08689, EC 1.17.7.1). Catalysed by (E)-4-hydroxy-3-methylbut-2-enyl-diphosphate synthase: Syn6312_0804. Alternatively: 1-Hydroxy-2-methyl-2-butenyl 4-diphosphate + H2O + Oxidized flavodoxin <=> 2-C-Methyl-D-erythritol 2,4-cyclodiphosphate + Reduced flavodoxin (R10859, EC 1.17.7.3). Catalysed by (E)-4-hydroxy-3-methylbut-2-enyl-diphosphate synthase: Syn6312_0804.
(7) 1-Hydroxy-2-methyl-2-butenyl 4-diphosphate <=> Isopentenyl diphosphate. 1-Hydroxy-2-methyl-2-butenyl 4-diphosphate + 2 Reduced ferredoxin + 2 H+ <=> Isopentenyl diphosphate + 2 Oxidized ferredoxin + H2O (R05884, EC 1.17.7.4). Catalysed by 4-hydroxy-3-methylbut-2-en-1-yl diphosphate reductase: Syn6312_2952.
(8) Isopentenyl diphosphate <=> Dimethylallyl diphosphate (R01123, EC 5.3.3.2). Catalysed by isopentenyl-diphosphate Delta-isomerase: Syn6312_3597.

Lysine biosynthesis, DAP aminotransferase pathway, aspartate => lysine (module M00527, complete in this genome)
(1) L-Aspartate <=> 4-Phospho-L-aspartate. ATP + L-Aspartate <=> ADP + 4-Phospho-L-aspartate (R00480, EC 2.7.2.4). Catalysed by aspartate kinase: Syn6312_0243.
(2) 4-Phospho-L-aspartate <=> L-Aspartate 4-semialdehyde. L-Aspartate 4-semialdehyde + Orthophosphate + NADP+ <=> 4-Phospho-L-aspartate + NADPH + H+ (R02291, EC 1.2.1.11). Catalysed by aspartate-semialdehyde dehydrogenase: Syn6312_3503.
(3) L-Aspartate 4-semialdehyde <=> (2S,4S)-4-Hydroxy-2,3,4,5-tetrahydrodipicolinate. L-Aspartate 4-semialdehyde + Pyruvate <=> (2S,4S)-4-Hydroxy-2,3,4,5-tetrahydrodipicolinate + H2O (R10147, EC 4.3.3.7). Catalysed by 4-hydroxy-tetrahydrodipicolinate synthase: Syn6312_1672.
(4) (2S,4S)-4-Hydroxy-2,3,4,5-tetrahydrodipicolinate <=> 2,3,4,5-Tetrahydrodipicolinate. 2,3,4,5-Tetrahydrodipicolinate + NAD+ + H2O <=> (2S,4S)-4-Hydroxy-2,3,4,5-tetrahydrodipicolinate + NADH + H+ (R04198, EC 1.17.1.8). Catalysed by 4-hydroxy-tetrahydrodipicolinate reductase: Syn6312_3297. Alternatively: 2,3,4,5-Tetrahydrodipicolinate + NADP+ + H2O <=> (2S,4S)-4-Hydroxy-2,3,4,5-tetrahydrodipicolinate + NADPH + H+ (R04199, EC 1.17.1.8). Catalysed by 4-hydroxy-tetrahydrodipicolinate reductase: Syn6312_3297.
(5) 2,3,4,5-Tetrahydrodipicolinate <=> LL-2,6-Diaminoheptanedioate. LL-2,6-Diaminoheptanedioate + 2-Oxoglutarate <=> 2,3,4,5-Tetrahydrodipicolinate + L-Glutamate + H2O (R07613, EC 2.6.1.83). Catalysed by LL-diaminopimelate aminotransferase: Syn6312_2242, Syn6312_3115.
(6) LL-2,6-Diaminoheptanedioate <=> meso-2,6-Diaminoheptanedioate (R02735, EC 5.1.1.7). Catalysed by diaminopimelate epimerase: Syn6312_2734.
(7) meso-2,6-Diaminoheptanedioate <=> L-Lysine. meso-2,6-Diaminoheptanedioate <=> L-Lysine + CO2 (R00451, EC 4.1.1.20). Catalysed by diaminopimelate decarboxylase: Syn6312_1387.

Tryptophan biosynthesis, chorismate => tryptophan (module M00023, complete in this genome)
(1) Chorismate <=> Anthranilate. Chorismate + Ammonia <=> Anthranilate + Pyruvate + H2O (R00985, EC 4.1.3.27). Catalysed by anthranilate synthase component I: Syn6312_2256; anthranilate synthase component II: Syn6312_2556. Alternatively: Chorismate + L-Glutamine <=> Anthranilate + Pyruvate + L-Glutamate (R00986, EC 4.1.3.27). Catalysed by anthranilate synthase component I: Syn6312_2256; anthranilate synthase component II: Syn6312_2556.
(2) Anthranilate <=> N-(5-Phospho-D-ribosyl)anthranilate. N-(5-Phospho-D-ribosyl)anthranilate + Diphosphate <=> Anthranilate + 5-Phospho-alpha-D-ribose 1-diphosphate (R01073, EC 2.4.2.18). Catalysed by anthranilate phosphoribosyltransferase: Syn6312_0389.
(3) N-(5-Phospho-D-ribosyl)anthranilate <=> 1-(2-Carboxyphenylamino)-1-deoxy-D-ribulose 5-phosphate (R03509, EC 5.3.1.24). Catalysed by phosphoribosylanthranilate isomerase: Syn6312_2091.
(4) 1-(2-Carboxyphenylamino)-1-deoxy-D-ribulose 5-phosphate <=> Indoleglycerol phosphate. 1-(2-Carboxyphenylamino)-1-deoxy-D-ribulose 5-phosphate <=> Indoleglycerol phosphate + CO2 + H2O (R03508, EC 4.1.1.48). Catalysed by indole-3-glycerol phosphate synthase: Syn6312_1082.
(5) Indoleglycerol phosphate <=> L-Tryptophan. L-Serine + Indoleglycerol phosphate <=> L-Tryptophan + D-Glyceraldehyde 3-phosphate + H2O (R02722, EC 4.2.1.20). Catalysed by tryptophan synthase alpha chain: Syn6312_1732; tryptophan synthase beta chain: Syn6312_0596.

Threonine biosynthesis, aspartate => homoserine => threonine (module M00018, complete in this genome)
(1) L-Aspartate <=> 4-Phospho-L-aspartate. Reaction R00480 (Syn6312_0243), as in step 1 of module M00527.
(2) 4-Phospho-L-aspartate <=> L-Aspartate 4-semialdehyde. Reaction R02291 (Syn6312_3503), as in step 2 of module M00527.
(3) L-Aspartate 4-semialdehyde <=> L-Homoserine. L-Homoserine + NAD+ <=> L-Aspartate 4-semialdehyde + NADH + H+ (R01773, EC 1.1.1.3). Catalysed by homoserine dehydrogenase: Syn6312_3593. Alternatively: L-Homoserine + NADP+ <=> L-Aspartate 4-semialdehyde + NADPH + H+ (R01775, EC 1.1.1.3). Catalysed by homoserine dehydrogenase: Syn6312_3593.
(4) L-Homoserine <=> O-Phospho-L-homoserine. ATP + L-Homoserine <=> ADP + O-Phospho-L-homoserine (R01771, EC 2.7.1.39). Catalysed by homoserine kinase: Syn6312_1968.
(5) O-Phospho-L-homoserine <=> L-Threonine. O-Phospho-L-homoserine + H2O <=> L-Threonine + Orthophosphate (R01466, EC 4.2.3.1). Catalysed by threonine synthase: Syn6312_0385, Syn6312_1017.

Ornithine-ammonia cycle (module M00978, complete in this genome)
(1) Ammonia <=> L-Glutamine. ATP + L-Glutamate + Ammonia <=> ADP + Orthophosphate + L-Glutamine (R00253, EC 6.3.1.2). Catalysed by glutamine synthetase: Syn6312_3049, Syn6312_3383.
(2) L-Glutamine <=> Carbamoyl phosphate. 2 ATP + L-Glutamine + HCO3- + H2O <=> 2 ADP + Orthophosphate + L-Glutamate + Carbamoyl phosphate (R00575, EC 6.3.5.5). Catalysed by carbamoyl-phosphate synthase large subunit: Syn6312_3010; carbamoyl-phosphate synthase small subunit: Syn6312_3446.
(3) Carbamoyl phosphate <=> L-Citrulline. Carbamoyl phosphate + L-Ornithine <=> Orthophosphate + L-Citrulline (R01398, EC 2.1.3.3). Catalysed by ornithine carbamoyltransferase: Syn6312_1903.
(4) L-Citrulline <=> N-(L-Arginino)succinate. ATP + L-Citrulline + L-Aspartate <=> AMP + Diphosphate + N-(L-Arginino)succinate (R01954, EC 6.3.4.5). Catalysed by argininosuccinate synthase: Syn6312_3294.
(5) N-(L-Arginino)succinate <=> L-Arginine. N-(L-Arginino)succinate <=> Fumarate + L-Arginine (R01086, EC 4.3.2.1). Catalysed by argininosuccinate lyase: Syn6312_0427.
(6) L-Arginine <=> CO2 + Ammonia. L-Arginine + 2 H2O <=> L-Ornithine + CO2 + 2 Ammonia (R13308, EC 3.5.3.27). Catalysed by arginine dihydrolase / ornithine cyclodeaminase: Syn6312_0130.

Leucine biosynthesis, 2-oxoisovalerate => 2-oxoisocaproate (module M00432, complete in this genome)
(1) 3-Methyl-2-oxobutanoic acid + Acetyl-CoA <=> alpha-Isopropylmalate. alpha-Isopropylmalate + CoA <=> Acetyl-CoA + 3-Methyl-2-oxobutanoic acid + H2O (R01213, EC 2.3.3.13). Catalysed by 2-isopropylmalate synthase: Syn6312_1391, Syn6312_1572.
(2) alpha-Isopropylmalate <=> (2R,3S)-3-Isopropylmalate. alpha-Isopropylmalate <=> 2-Isopropylmaleate + H2O (R03968, EC 4.2.1.33). Catalysed by 3-isopropylmalate/(R)-2-methylmalate dehydratase large subunit: Syn6312_1559; 3-isopropylmalate/(R)-2-methylmalate dehydratase small subunit: Syn6312_2270. Then: (2R,3S)-3-Isopropylmalate <=> 2-Isopropylmaleate + H2O (R04001, EC 4.2.1.33). Catalysed by 3-isopropylmalate/(R)-2-methylmalate dehydratase large subunit: Syn6312_1559; 3-isopropylmalate/(R)-2-methylmalate dehydratase small subunit: Syn6312_2270.
(3) (2R,3S)-3-Isopropylmalate => 4-Methyl-2-oxopentanoate. (2R,3S)-3-Isopropylmalate + NAD+ <=> (2S)-2-Isopropyl-3-oxosuccinate + NADH + H+ (R04426, EC 1.1.1.85). Catalysed by 3-isopropylmalate dehydrogenase: Syn6312_0612. Then: 4-Methyl-2-oxopentanoate + CO2 <=> (2S)-2-Isopropyl-3-oxosuccinate (R01652). Non-enzymatic.

dTDP-L-Rha biosynthesis, Glc-1P => dTDP-L-Rha (module M00793, complete in this genome)
(1) D-Glucose 1-phosphate <=> dTDP-glucose. dTTP + D-Glucose 1-phosphate <=> Diphosphate + dTDP-glucose (R02328, EC 2.7.7.24). Catalysed by glucose-1-phosphate thymidylyltransferase: Syn6312_0512.
(2) dTDP-glucose <=> dTDP-4-oxo-6-deoxy-D-glucose. dTDP-glucose <=> dTDP-4-oxo-6-deoxy-D-glucose + H2O (R06513, EC 4.2.1.46). Catalysed by dTDP-glucose 4,6-dehydratase: Syn6312_0511.
(3) dTDP-4-oxo-6-deoxy-D-glucose <=> dTDP-4-dehydro-beta-L-rhamnose (R06514, EC 5.1.3.13). Catalysed by dTDP-4-dehydrorhamnose 3,5-epimerase: Syn6312_0513.
(4) dTDP-4-dehydro-beta-L-rhamnose <=> dTDP-L-rhamnose. dTDP-L-rhamnose + NADP+ <=> dTDP-4-dehydro-beta-L-rhamnose + NADPH + H+ (R02777, EC 1.1.1.133). Catalysed by dTDP-4-dehydrorhamnose reductase: Syn6312_0514.

Zeaxanthin biosynthesis, lycopene => beta-carotene => zeaxanthin (module M01045, complete in this genome)
(1) Lycopene <=> gamma-Carotene (R05341, EC 5.5.1.19). Catalysed by lycopene cyclase CruA: Syn6312_2405; lycopene cyclase CruP: Syn6312_0718.
(2) gamma-Carotene <=> beta-Carotene (R03824, EC 5.5.1.19). Catalysed by lycopene cyclase CruA: Syn6312_2405; lycopene cyclase CruP: Syn6312_0718.
(3) beta-Carotene <=> beta-Cryptoxanthin. beta-Carotene + 2 Reduced ferredoxin + H+ + Oxygen <=> beta-Cryptoxanthin + 2 Oxidized ferredoxin + H2O (R07558, EC 1.14.13.-). Catalysed by beta-carotene hydroxylase: Syn6312_1126.
(4) beta-Cryptoxanthin <=> Zeaxanthin. beta-Cryptoxanthin + 2 Reduced ferredoxin + H+ + Oxygen <=> Zeaxanthin + 2 Oxidized ferredoxin + H2O (R07559, EC 1.14.13.-). Catalysed by beta-carotene hydroxylase: Syn6312_1126.

C10-C20 isoprenoid biosynthesis, bacteria (module M00364, complete in this genome)
(1) Dimethylallyl diphosphate + Isopentenyl diphosphate <=> Geranyl diphosphate. Dimethylallyl diphosphate + Isopentenyl diphosphate <=> Diphosphate + Geranyl diphosphate (R01658, EC 2.5.1.1). Catalysed by geranylgeranyl diphosphate synthase, type II: Syn6312_0963.
(2) Geranyl diphosphate + Isopentenyl diphosphate <=> trans,trans-Farnesyl diphosphate. Geranyl diphosphate + Isopentenyl diphosphate <=> Diphosphate + trans,trans-Farnesyl diphosphate (R02003, EC 2.5.1.10). Catalysed by geranylgeranyl diphosphate synthase, type II: Syn6312_0963.
(3) trans,trans-Farnesyl diphosphate + Isopentenyl diphosphate <=> Geranylgeranyl diphosphate. trans,trans-Farnesyl diphosphate + Isopentenyl diphosphate <=> Diphosphate + Geranylgeranyl diphosphate (R02061, EC 2.5.1.29). Catalysed by geranylgeranyl diphosphate synthase, type II: Syn6312_0963.

Cysteine biosynthesis, serine => cysteine (module M00021, complete in this genome)
(1) L-Serine <=> O-Acetyl-L-serine. L-Serine + Acetyl-CoA <=> O-Acetyl-L-serine + CoA (R00586, EC 2.3.1.30). Catalysed by serine O-acetyltransferase: Syn6312_2636, Syn6312_2671.
(2) O-Acetyl-L-serine + Hydrogen sulfide <=> L-Cysteine. O-Acetyl-L-serine + Hydrogen sulfide <=> L-Cysteine + Acetate (R00897, EC 2.5.1.47). Catalysed by cysteine synthase: Syn6312_0339, Syn6312_2264, Syn6312_2635.

Tocopherol/tocotorienol biosynthesis, homogentisate + phytyl/geranylgeranyl-PP => tocopherol/tocotorienol (module M00112, partly present)
(1) Phytyl diphosphate + Homogentisate <=> 2-Methyl-6-phytylquinol. Phytyl diphosphate + Homogentisate <=> 2-Methyl-6-phytylquinol + Diphosphate + CO2 (R07500, EC 2.5.1.115). Catalysed by homogentisate phytyltransferase / homogentisate geranylgeranyltransferase: Syn6312_2666.
(2) 2-Methyl-6-phytylquinol <=> 2,3-Dimethyl-5-phytylquinol. Reaction R07501. No gene is listed for this step.
(3) 2,3-Dimethyl-5-phytylquinol <=> gamma-Tocopherol (R07502, EC 5.5.1.24). Catalysed by tocopherol cyclase: Syn6312_3402.
(4) gamma-Tocopherol <=> alpha-Tocopherol. S-Adenosyl-L-methionine + gamma-Tocopherol <=> S-Adenosyl-L-homocysteine + alpha-Tocopherol (R07236, EC 2.1.1.95). Catalysed by tocopherol O-methyltransferase: Syn6312_1639.
(5) From the product of step 1: 2-Methyl-6-phytylquinol <=> delta-Tocopherol (R07503, EC 5.5.1.24). Catalysed by tocopherol cyclase: Syn6312_3402.
(6) delta-Tocopherol <=> beta-Tocopherol. delta-Tocopherol + S-Adenosyl-L-methionine <=> beta-Tocopherol + S-Adenosyl-L-homocysteine (R07504, EC 2.1.1.95). Catalysed by tocopherol O-methyltransferase: Syn6312_1639.
(7) From the substrate of step 1: Geranylgeranyl diphosphate + Homogentisate <=> 6-Geranylgeranyl-2-methylbenzene-1,4-diol. Geranylgeranyl diphosphate + Homogentisate <=> Diphosphate + 6-Geranylgeranyl-2-methylbenzene-1,4-diol + CO2 (R10708, EC 2.5.1.116). Catalysed by homogentisate phytyltransferase / homogentisate geranylgeranyltransferase: Syn6312_2666.
(8) 6-Geranylgeranyl-2-methylbenzene-1,4-diol <=> 6-Geranylgeranyl-2,3-dimethylbenzene-1,4-diol. Reaction R10710. No gene is listed for this step.
(9) 6-Geranylgeranyl-2,3-dimethylbenzene-1,4-diol <=> gamma-Tocotrienol. gamma-Tocotrienol <=> 6-Geranylgeranyl-2,3-dimethylbenzene-1,4-diol (R10624, EC 5.5.1.24). Catalysed by tocopherol cyclase: Syn6312_3402.
(10) gamma-Tocotrienol <=> alpha-Tocotrienol. S-Adenosyl-L-methionine + gamma-Tocotrienol <=> S-Adenosyl-L-homocysteine + alpha-Tocotrienol (R10491, EC 2.1.1.95). Catalysed by tocopherol O-methyltransferase: Syn6312_1639.
(11) From the product of step 7: 6-Geranylgeranyl-2-methylbenzene-1,4-diol <=> delta-Tocotrienol. delta-Tocotrienol <=> 6-Geranylgeranyl-2-methylbenzene-1,4-diol (R10623, EC 5.5.1.24). Catalysed by tocopherol cyclase: Syn6312_3402.
(12) delta-Tocotrienol <=> beta-Tocotrienol. S-Adenosyl-L-methionine + delta-Tocotrienol <=> S-Adenosyl-L-homocysteine + beta-Tocotrienol (R10492, EC 2.1.1.95). Catalysed by tocopherol O-methyltransferase: Syn6312_1639.

Lycopene biosynthesis, geranylgeranyl-PP => lycopene (module M00097, partly present)
(1) Geranylgeranyl diphosphate <=> Prephytoene diphosphate. 2 Geranylgeranyl diphosphate <=> Diphosphate + Prephytoene diphosphate (R02065, EC 2.5.1.32). Catalysed by 15-cis-phytoene synthase: Syn6312_1664.
(2) Prephytoene diphosphate <=> 15-cis-Phytoene. Prephytoene diphosphate <=> Diphosphate + 15-cis-Phytoene (R04218, EC 2.5.1.32). Catalysed by 15-cis-phytoene synthase: Syn6312_1664.
(3) 15-cis-Phytoene <=> 15,9'-dicis-Phytofluene. 15-cis-Phytoene + Plastoquinone <=> 15,9'-dicis-Phytofluene + Plastoquinol (R09653, EC 1.3.5.5). Catalysed by 15-cis-phytoene desaturase: Syn6312_1665.
(4) 15,9'-dicis-Phytofluene <=> 9,15,9'-tricis-zeta-Carotene. 15,9'-dicis-Phytofluene + Plastoquinone <=> 9,15,9'-tricis-zeta-Carotene + Plastoquinol (R09654, EC 1.3.5.5). Catalysed by 15-cis-phytoene desaturase: Syn6312_1665.
(5) 9,15,9'-tricis-zeta-Carotene <=> 9,9'-dicis-zeta-Carotene (R09655, EC 5.2.1.12). Catalysed by zeta-carotene isomerase: Syn6312_3404.
(6) 9,9'-dicis-zeta-Carotene <=> 7,9,9'-tricis-Neurosporene. 9,9'-dicis-zeta-Carotene + Quinone <=> 7,9,9'-tricis-Neurosporene + Hydroquinone (R09656, EC 1.3.5.6). Catalysed by zeta-carotene desaturase: Syn6312_1408.
(7) 7,9,9'-tricis-Neurosporene <=> 7,9,7',9'-tetracis-Lycopene. 7,9,9'-tricis-Neurosporene + Quinone <=> 7,9,7',9'-tetracis-Lycopene + Hydroquinone (R09658, EC 1.3.5.6). Catalysed by zeta-carotene desaturase: Syn6312_1408.
(8) 7,9,7',9'-tetracis-Lycopene <=> Lycopene. Reaction R07512. No gene is listed for this step.
(9) From the product of step 2: 15-cis-Phytoene <=> all-trans-Phytofluene. Reaction R09692. No gene is listed for this step.
(10) all-trans-Phytofluene <=> all-trans-zeta-Carotene. all-trans-Phytofluene + Acceptor <=> all-trans-zeta-Carotene + Reduced acceptor (R04787, EC 1.3.5.5). Catalysed by 15-cis-phytoene desaturase: Syn6312_1665.
(11) all-trans-zeta-Carotene <=> all-trans-Neurosporene. all-trans-zeta-Carotene + Reduced acceptor + Oxygen <=> all-trans-Neurosporene + 2 H2O + Acceptor (R04798, EC 1.3.5.6). Catalysed by zeta-carotene desaturase: Syn6312_1408.
(12) all-trans-Neurosporene <=> Lycopene. all-trans-Neurosporene + Reduced acceptor + Oxygen <=> Lycopene + Acceptor + 2 H2O (R04800, EC 1.3.5.6). Catalysed by zeta-carotene desaturase: Syn6312_1408.

Histidine biosynthesis, PRPP => histidine (module M00026, partly present)
(1) 5-Phospho-alpha-D-ribose 1-diphosphate <=> 1-(5-Phospho-D-ribosyl)-ATP. 1-(5-Phospho-D-ribosyl)-ATP + Diphosphate <=> ATP + 5-Phospho-alpha-D-ribose 1-diphosphate (R01071, EC 2.4.2.17). Catalysed by ATP phosphoribosyltransferase: Syn6312_2527; ATP phosphoribosyltransferase regulatory subunit: Syn6312_2526.
(2) 1-(5-Phospho-D-ribosyl)-ATP <=> Phosphoribosyl-AMP. 1-(5-Phospho-D-ribosyl)-ATP + H2O <=> Phosphoribosyl-AMP + Diphosphate (R04035, EC 3.6.1.31). Catalysed by phosphoribosyl-AMP cyclohydrolase / phosphoribosyl-ATP pyrophosphohydrolase: Syn6312_3539.
(3) Phosphoribosyl-AMP <=> 5-(5-Phospho-D-ribosylaminoformimino)-1-(5-phosphoribosyl)-imidazole-4-carboxamide. Phosphoribosyl-AMP + H2O <=> 5-(5-Phospho-D-ribosylaminoformimino)-1-(5-phosphoribosyl)-imidazole-4-carboxamide (R04037, EC 3.5.4.19). Catalysed by phosphoribosyl-AMP cyclohydrolase / phosphoribosyl-ATP pyrophosphohydrolase: Syn6312_3539.
(4) 5-(5-Phospho-D-ribosylaminoformimino)-1-(5-phosphoribosyl)-imidazole-4-carboxamide <=> N-(5'-Phospho-D-1'-ribulosylformimino)-5-amino-1-(5''-phospho-D-ribosyl)-4-imidazolecarboxamide (R04640, EC 5.3.1.16). Catalysed by phosphoribosylformimino-5-aminoimidazole carboxamide ribotide isomerase: Syn6312_1899.
(5) N-(5'-Phospho-D-1'-ribulosylformimino)-5-amino-1-(5''-phospho-D-ribosyl)-4-imidazolecarboxamide <=> D-erythro-1-(Imidazol-4-yl)glycerol 3-phosphate. N-(5'-Phospho-D-1'-ribulosylformimino)-5-amino-1-(5''-phospho-D-ribosyl)-4-imidazolecarboxamide + L-Glutamine <=> D-erythro-1-(Imidazol-4-yl)glycerol 3-phosphate + 1-(5'-Phosphoribosyl)-5-amino-4-imidazolecarboxamide + L-Glutamate (R04558, EC 4.3.2.10). Catalysed by imidazole glycerol-phosphate synthase subunit HisF: Syn6312_2330; imidazole glycerol-phosphate synthase subunit HisH: Syn6312_1517.
(6) D-erythro-1-(Imidazol-4-yl)glycerol 3-phosphate <=> 3-(Imidazol-4-yl)-2-oxopropyl phosphate. D-erythro-1-(Imidazol-4-yl)glycerol 3-phosphate <=> 3-(Imidazol-4-yl)-2-oxopropyl phosphate + H2O (R03457, EC 4.2.1.19). Catalysed by imidazoleglycerol-phosphate dehydratase: Syn6312_2434.
(7) 3-(Imidazol-4-yl)-2-oxopropyl phosphate <=> L-Histidinol phosphate. L-Histidinol phosphate + 2-Oxoglutarate <=> 3-(Imidazol-4-yl)-2-oxopropyl phosphate + L-Glutamate (R03243, EC 2.6.1.9). Catalysed by histidinol-phosphate aminotransferase: Syn6312_1610.
(8) L-Histidinol phosphate <=> L-Histidinol. Reaction R03013. No gene is listed for this step.
(9) L-Histidinol <=> L-Histidinal. L-Histidinol + NAD+ <=> L-Histidinal + NADH + H+ (R03012, EC 1.1.1.23). Catalysed by histidinol dehydrogenase: Syn6312_1440.
(10) L-Histidinal <=> L-Histidine. L-Histidinal + H2O + NAD+ <=> L-Histidine + NADH + H+ (R01163, EC 1.1.1.23). Catalysed by histidinol dehydrogenase: Syn6312_1440.

Phylloquinone biosynthesis, chorismate (+ phytyl-PP) => phylloquinol (module M00932, partly present)
(1) Chorismate <=> Isochorismate (R01717, EC 5.4.4.2). Catalysed by menaquinone-specific isochorismate synthase: Syn6312_2032.
(2) Isochorismate <=> 2-Succinyl-5-enolpyruvyl-6-hydroxy-3-cyclohexene-1-carboxylate. Isochorismate + 2-Oxoglutarate <=> 2-Succinyl-5-enolpyruvyl-6-hydroxy-3-cyclohexene-1-carboxylate + CO2 (R08165, EC 2.2.1.9). Catalysed by 2-succinyl-5-enolpyruvyl-6-hydroxy-3-cyclohexene-1-carboxylate synthase: Syn6312_3397.
(3) 2-Succinyl-5-enolpyruvyl-6-hydroxy-3-cyclohexene-1-carboxylate <=> (1R,6R)-6-Hydroxy-2-succinylcyclohexa-2,4-diene-1-carboxylate. Reaction R08166. No gene is listed for this step.
(4) (1R,6R)-6-Hydroxy-2-succinylcyclohexa-2,4-diene-1-carboxylate <=> 2-Succinylbenzoate. 2-Succinylbenzoate + H2O <=> (1R,6R)-6-Hydroxy-2-succinylcyclohexa-2,4-diene-1-carboxylate (R04031, EC 4.2.1.113). Catalysed by o-succinylbenzoate synthase: Syn6312_0411.
